Pathway: Carbon metabolism - Mycobacterium intracellulare subsp. chimaera
KEGG pathway mchi01200
Organism: Mycobacterium intracellulare subsp. chimaera (Prokaryotes > Bacteria > Actinomycetota > Mycobacterium)
Derived from the reference map by orthology, which does not show that the pathway is active here.
Class: Pathway map

Carbon metabolism is the most basic aspect of life. This map presents an overall view of central carbon metabolism, where the number of carbons is shown for each compound denoted by a circle, excluding a cofactor (CoA, CoM, THF, or THMPT) that is replaced by an asterisk. The map contains carbon utilization pathways of glycolysis (map00010), pentose phosphate pathway (map00030), and citrate cycle (map00020), and six known carbon fixation pathways (map00710 and map00720) as well as some pathways of methane metabolism (map00680). The six carbon fixation pathways are: (1) reductive pentose phosphate cycle (Calvin cycle) in plants and cyanobacteria that perform oxygenic photosynthesis, (2) reductive citrate cycle in photosynthetic green sulfur bacteria and some chemolithoautotrophs, (3) 3-hydroxypropionate bi-cycle in photosynthetic green nonsulfur bacteria, two variants of 4-hydroxybutyrate pathways in Crenarchaeota called (4) hydroxypropionate-hydroxybutyrate cycle and (5) dicarboxylate-hydroxybutyrate cycle, and (6) reductive acetyl-CoA pathway in methanogenic bacteria.

Reductive pentose phosphate cycle (Calvin cycle) (module M00165, complete in this genome):
(1) CO2 + D-Ribulose 1,5-bisphosphate => 3-Phospho-D-glycerate. D-Ribulose 1,5-bisphosphate + CO2 + H2O <=> 2 3-Phospho-D-glycerate (R00024, EC 4.1.1.39). Catalysed by ribulose-bisphosphate carboxylase large chain: AN480_28575; ribulose-bisphosphate carboxylase small chain: AN480_28580.
(2) 3-Phospho-D-glycerate <=> 3-Phospho-D-glyceroyl phosphate. ATP + 3-Phospho-D-glycerate <=> ADP + 3-Phospho-D-glyceroyl phosphate (R01512, EC 2.7.2.3). Catalysed by phosphoglycerate kinase: AN480_16765, AN480_28695.
(3) 3-Phospho-D-glyceroyl phosphate <=> D-Glyceraldehyde 3-phosphate. D-Glyceraldehyde 3-phosphate + Orthophosphate + NAD+ <=> 3-Phospho-D-glyceroyl phosphate + NADH + H+ (R01061, EC 1.2.1.12). Catalysed by glyceraldehyde 3-phosphate dehydrogenase (phosphorylating): AN480_16770, AN480_28700.
(4) D-Glyceraldehyde 3-phosphate <=> Glycerone phosphate (R01015, EC 5.3.1.1). Catalysed by triosephosphate isomerase (TIM): AN480_16760.
(5) D-Glyceraldehyde 3-phosphate + Glycerone phosphate <=> D-Fructose 1,6-bisphosphate. D-Fructose 1,6-bisphosphate <=> Glycerone phosphate + D-Glyceraldehyde 3-phosphate (R01068, EC 4.1.2.13). Catalysed by fructose-bisphosphate aldolase, class I: AN480_26520, AN480_28570, AN480_28705; fructose-bisphosphate aldolase, class II: AN480_24425.
(6) D-Fructose 1,6-bisphosphate => D-Fructose 6-phosphate. D-Fructose 1,6-bisphosphate + H2O <=> D-Fructose 6-phosphate + Orthophosphate (R00762, EC 3.1.3.11). Catalysed by fructose-1,6-bisphosphatase I / sedoheptulose-1,7-bisphosphatase: AN480_28715; fructose-1,6-bisphosphatase II: AN480_06720.
(7) D-Fructose 6-phosphate + D-Glyceraldehyde 3-phosphate <=> D-Erythrose 4-phosphate + D-Xylulose 5-phosphate (R01067, EC 2.2.1.1). Catalysed by transketolase: AN480_16710, AN480_28550.
(8) D-Erythrose 4-phosphate + Glycerone phosphate => Sedoheptulose 1,7-bisphosphate. Sedoheptulose 1,7-bisphosphate <=> Glycerone phosphate + D-Erythrose 4-phosphate (R01829, EC 4.1.2.13). Catalysed by fructose-bisphosphate aldolase, class I: AN480_26520, AN480_28570, AN480_28705; fructose-bisphosphate aldolase, class II: AN480_24425.
(9) From the product of step 7: D-Erythrose 4-phosphate + D-Fructose 6-phosphate <=> Sedoheptulose 7-phosphate + D-Glyceraldehyde 3-phosphate. Sedoheptulose 7-phosphate + D-Glyceraldehyde 3-phosphate <=> D-Erythrose 4-phosphate + D-Fructose 6-phosphate (R08575, EC 2.2.1.2). Catalysed by transaldolase: AN480_16590, AN480_16715.
(10) From the product of step 8: Sedoheptulose 1,7-bisphosphate => Sedoheptulose 7-phosphate. Sedoheptulose 1,7-bisphosphate + H2O <=> Sedoheptulose 7-phosphate + Orthophosphate (R01845, EC 3.1.3.11, 3.1.3.37). Catalysed by fructose-1,6-bisphosphatase I / sedoheptulose-1,7-bisphosphatase: AN480_28715.
(11) Sedoheptulose 7-phosphate + D-Glyceraldehyde 3-phosphate <=> D-Ribose 5-phosphate + D-Xylulose 5-phosphate (R01641, EC 2.2.1.1). Catalysed by transketolase: AN480_16710, AN480_28550.
(12) D-Ribose 5-phosphate <=> D-Ribulose 5-phosphate (R01056, EC 5.3.1.6). Catalysed by ribose 5-phosphate isomerase B: AN480_08705.
(13) From the product of step 11: D-Xylulose 5-phosphate <=> D-Ribulose 5-phosphate. D-Ribulose 5-phosphate <=> D-Xylulose 5-phosphate (R01529, EC 5.1.3.1). Catalysed by ribulose-phosphate 3-epimerase: AN480_16880, AN480_28520, AN480_28555.
(14) D-Ribulose 5-phosphate => D-Ribulose 1,5-bisphosphate. ATP + D-Ribulose 5-phosphate <=> ADP + D-Ribulose 1,5-bisphosphate (R01523, EC 2.7.1.19). Catalysed by phosphoribulokinase: AN480_28545, AN480_28720.

Pentose phosphate pathway (Pentose phosphate cycle) (module M00004, complete in this genome):
(1) beta-D-Glucose 6-phosphate => D-Glucono-1,5-lactone 6-phosphate. beta-D-Glucose 6-phosphate + NADP+ <=> D-Glucono-1,5-lactone 6-phosphate + NADPH + H+ (R02736, EC 1.1.1.363, 1.1.1.49). Catalysed by glucose-6-phosphate 1-dehydrogenase: AN480_06850, AN480_13445, AN480_16720. Alternatively: beta-D-Glucose 6-phosphate + NAD+ <=> D-Glucono-1,5-lactone 6-phosphate + NADH + H+ (R10907, EC 1.1.1.363). Catalysed by glucose-6-phosphate 1-dehydrogenase: AN480_06850, AN480_13445, AN480_16720.
(2) D-Glucono-1,5-lactone 6-phosphate => 6-Phospho-D-gluconate. D-Glucono-1,5-lactone 6-phosphate + H2O <=> 6-Phospho-D-gluconate (R02035, EC 3.1.1.31). Catalysed by 6-phosphogluconolactonase: AN480_16730.
(3) 6-Phospho-D-gluconate => D-Ribulose 5-phosphate. 6-Phospho-D-gluconate + NADP+ <=> D-Ribulose 5-phosphate + CO2 + NADPH + H+ (R01528, EC 1.1.1.44). Catalysed by 6-phosphogluconate dehydrogenase: AN480_06855, AN480_14200. Alternatively: 6-Phospho-D-gluconate + NAD+ <=> D-Ribulose 5-phosphate + CO2 + NADH + H+ (R10221, EC 1.1.1.343). Catalysed by 6-phosphogluconate dehydrogenase: AN480_06855, AN480_14200.
(4) D-Ribulose 5-phosphate <=> D-Xylulose 5-phosphate. Reaction R01529 (AN480_16880, AN480_28520, AN480_28555), as in step 13 of module M00165.
(5) From the product of step 3: D-Ribulose 5-phosphate <=> D-Ribose 5-phosphate. Reaction R01056 (AN480_08705), as in step 12 of module M00165.
(6) D-Ribose 5-phosphate + D-Xylulose 5-phosphate <=> Sedoheptulose 7-phosphate + D-Glyceraldehyde 3-phosphate. Reaction R01641 (AN480_16710, AN480_28550), as in step 11 of module M00165.
(7) Sedoheptulose 7-phosphate + D-Glyceraldehyde 3-phosphate <=> D-Erythrose 4-phosphate + D-Fructose 6-phosphate. Reaction R08575 (AN480_16590, AN480_16715), as in step 9 of module M00165.
(8) D-Erythrose 4-phosphate + D-Xylulose 5-phosphate <=> D-Fructose 6-phosphate + D-Glyceraldehyde 3-phosphate. Reaction R01067 (AN480_16710, AN480_28550), as in step 7 of module M00165.
(9) D-Fructose 6-phosphate <=> alpha-D-Glucose 6-phosphate. alpha-D-Glucose 6-phosphate <=> D-Fructose 6-phosphate (R13199, EC 5.3.1.9). Catalysed by glucose-6-phosphate isomerase: AN480_05855.
(10) alpha-D-Glucose 6-phosphate <=> beta-D-Glucose 6-phosphate (R02739, EC 5.3.1.9). Catalysed by glucose-6-phosphate isomerase: AN480_05855.

Glycolysis (Embden-Meyerhof pathway), glucose => pyruvate (module M00001, complete in this genome):
(1) alpha-D-Glucose => alpha-D-Glucose 6-phosphate. ATP + alpha-D-Glucose <=> ADP + alpha-D-Glucose 6-phosphate (R01786, EC 2.7.1.2). Catalysed by glucokinase: AN480_22930. Alternatively: Polyphosphate + alpha-D-Glucose <=> Polyphosphate + alpha-D-Glucose 6-phosphate (R02189, EC 2.7.1.63). Catalysed by polyphosphate glucokinase: AN480_18155.
(2) alpha-D-Glucose 6-phosphate <=> D-Fructose 6-phosphate. Reaction R13199 (AN480_05855), as in step 9 of module M00004.
(3) D-Fructose 6-phosphate => D-Fructose 1,6-bisphosphate. ATP + D-Fructose 6-phosphate <=> ADP + D-Fructose 1,6-bisphosphate (R00756, EC 2.7.1.11). Catalysed by ATP-dependent phosphofructokinase / diphosphate-dependent phosphofructokinase: AN480_19430.
(4) D-Fructose 1,6-bisphosphate <=> Glycerone phosphate + D-Glyceraldehyde 3-phosphate. Reaction R01068 (AN480_26520, AN480_28570, AN480_28705, AN480_24425), as in step 5 of module M00165.
(5) Glycerone phosphate <=> D-Glyceraldehyde 3-phosphate. Reaction R01015 (AN480_16760), as in step 4 of module M00165.
(6) D-Glyceraldehyde 3-phosphate <=> 3-Phospho-D-glyceroyl phosphate. Reaction R01061 (AN480_16770, AN480_28700), as in step 3 of module M00165.
(7) 3-Phospho-D-glyceroyl phosphate <=> 3-Phospho-D-glycerate. Reaction R01512 (AN480_16765, AN480_28695), as in step 2 of module M00165.
(8) 3-Phospho-D-glycerate <=> 2-Phospho-D-glycerate. 2-Phospho-D-glycerate <=> 3-Phospho-D-glycerate (R01518, EC 5.4.2.11). Catalysed by 2,3-bisphosphoglycerate-dependent phosphoglycerate mutase: AN480_23770.
(9) 2-Phospho-D-glycerate <=> Phosphoenolpyruvate. 2-Phospho-D-glycerate <=> Phosphoenolpyruvate + H2O (R00658, EC 4.2.1.11). Catalysed by enolase 1/2/3: AN480_06410.
(10) Phosphoenolpyruvate => Pyruvate. ATP + Pyruvate <=> ADP + Phosphoenolpyruvate (R00200, EC 2.7.1.40). Catalysed by pyruvate kinase: AN480_15690.

Citrate cycle (TCA cycle, Krebs cycle) (module M00009, complete in this genome):
(1) Acetyl-CoA + Oxaloacetate <=> Citrate. Citrate + CoA <=> Acetyl-CoA + H2O + Oxaloacetate (R00351, EC 2.3.3.1). Catalysed by citrate synthase: AN480_01530, AN480_05605, AN480_05620.
(2) Citrate => Isocitrate. Citrate <=> cis-Aconitate + H2O (R01325, EC 4.2.1.3). Catalysed by aconitate hydratase: acnA (AN480_10035), acnA (AN480_16420). Then: Isocitrate <=> cis-Aconitate + H2O (R01900, EC 4.2.1.3). Catalysed by aconitate hydratase: acnA. Alternatively: Citrate <=> Isocitrate (R01324, EC 4.2.1.3). Catalysed by aconitate hydratase: acnA.
(3) Isocitrate => 2-Oxoglutarate. Isocitrate + NADP+ <=> Oxalosuccinate + NADPH + H+ (R01899, EC 1.1.1.42). Catalysed by isocitrate dehydrogenase: AN480_21925, AN480_21930. Then: Oxalosuccinate <=> 2-Oxoglutarate + CO2 (R00268, EC 1.1.1.42). Catalysed by isocitrate dehydrogenase: AN480_21925, AN480_21930. Alternatively: Isocitrate + NADP+ <=> 2-Oxoglutarate + CO2 + NADPH + H+ (R00267, EC 1.1.1.42). Catalysed by isocitrate dehydrogenase: AN480_21925, AN480_21930.
(4) 2-Oxoglutarate + Enzyme N6-(lipoyl)lysine => [Dihydrolipoyllysine-residue succinyltransferase] S-succinyldihydrolipoyllysine. 2-Oxoglutarate + Thiamin diphosphate <=> 3-Carboxy-1-hydroxypropyl-ThPP + CO2 (R00621, EC 1.2.4.2). Catalysed by multifunctional 2-oxoglutarate metabolism enzyme: AN480_07500. Then: 3-Carboxy-1-hydroxypropyl-ThPP + Enzyme N6-(lipoyl)lysine <=> [Dihydrolipoyllysine-residue succinyltransferase] S-succinyldihydrolipoyllysine + Thiamin diphosphate (R03316, EC 1.2.4.2). Catalysed by multifunctional 2-oxoglutarate metabolism enzyme: AN480_07500. Alternatively: 2-Oxoglutarate + Enzyme N6-(lipoyl)lysine <=> [Dihydrolipoyllysine-residue succinyltransferase] S-succinyldihydrolipoyllysine + CO2 (R01700, EC 1.2.4.2). Catalysed by multifunctional 2-oxoglutarate metabolism enzyme: AN480_07500.
(5) [Dihydrolipoyllysine-residue succinyltransferase] S-succinyldihydrolipoyllysine => Succinyl-CoA + Enzyme N6-(dihydrolipoyl)lysine. Succinyl-CoA + Enzyme N6-(dihydrolipoyl)lysine <=> CoA + [Dihydrolipoyllysine-residue succinyltransferase] S-succinyldihydrolipoyllysine (R02570, EC 2.3.1.61). Catalysed by multifunctional 2-oxoglutarate metabolism enzyme: AN480_07500.
(6) Enzyme N6-(dihydrolipoyl)lysine => Enzyme N6-(lipoyl)lysine. Enzyme N6-(dihydrolipoyl)lysine + NAD+ <=> Enzyme N6-(lipoyl)lysine + NADH + H+ (R07618, EC 1.8.1.4). Catalysed by dihydrolipoyl dehydrogenase: AN480_23895.
Alternative to steps 4-5: 2-Oxoglutarate <=> Succinyl-CoA. 2 Reduced ferredoxin + Succinyl-CoA + CO2 + 2 H+ <=> 2 Oxidized ferredoxin + 2-Oxoglutarate + CoA (R01197, EC 1.2.7.11, 1.2.7.3). Catalysed by 2-oxoglutarate/2-oxoacid ferredoxin oxidoreductase subunit alpha: AN480_08760; 2-oxoglutarate/2-oxoacid ferredoxin oxidoreductase subunit beta: AN480_08765.
(7) Succinyl-CoA <=> Succinate. ATP + Succinate + CoA <=> ADP + Orthophosphate + Succinyl-CoA (R00405, EC 6.2.1.5). Catalysed by succinyl-CoA synthetase alpha subunit: AN480_05885; succinyl-CoA synthetase beta subunit: AN480_05880.
(8) Succinate <=> Fumarate. Quinone + Succinate <=> Hydroquinone + Fumarate (R02164, EC 1.3.5.1). Catalysed by succinate dehydrogenase flavoprotein subunit: AN480_21855, AN480_25030; succinate dehydrogenase iron-sulfur subunit: AN480_10055, AN480_21860, AN480_25035; succinate dehydrogenase cytochrome b subunit: AN480_21845; succinate dehydrogenase membrane anchor subunit: AN480_21850.
(9) Fumarate <=> (S)-Malate. (S)-Malate <=> Fumarate + H2O (R01082, EC 4.2.1.2). Catalysed by fumarate hydratase, class II: aspA (AN480_06715).
(10) (S)-Malate => Oxaloacetate. (S)-Malate + NAD+ <=> Oxaloacetate + NADH + H+ (R00342, EC 1.1.1.37). Catalysed by malate dehydrogenase: AN480_07475. Alternatively: (S)-Malate + Quinone <=> Oxaloacetate + Hydroquinone (R00361, EC 1.1.5.4). Catalysed by malate dehydrogenase (quinone): AN480_18700.

Methylcitrate cycle (module M00982, complete in this genome):
(1) Oxaloacetate + Propanoyl-CoA <=> 2-Methylcitrate. Reaction R00931. No gene is listed for this step.
(2) 2-Methylcitrate => 2-Methyl-trans-aconitate. Reaction R11263. No gene is listed for this step.
(3) 2-Methyl-trans-aconitate => (Z)-But-2-ene-1,2,3-tricarboxylate. Reaction R11264. No gene is listed for this step.
Alternative to steps 2-3: 2-Methylcitrate => (Z)-But-2-ene-1,2,3-tricarboxylate. 2-Methylcitrate <=> (Z)-But-2-ene-1,2,3-tricarboxylate + H2O (R04424, EC 4.2.1.79). Catalysed by 2-methylcitrate dehydratase: AN480_01540, AN480_26290.
(4) (Z)-But-2-ene-1,2,3-tricarboxylate <=> (2S,3R)-3-Hydroxybutane-1,2,3-tricarboxylate. (2S,3R)-3-Hydroxybutane-1,2,3-tricarboxylate <=> (Z)-But-2-ene-1,2,3-tricarboxylate + H2O (R04425, EC 4.2.1.99). Catalysed by aconitate hydratase A / 2-methylisocitrate dehydratase: acnA.
(5) (2S,3R)-3-Hydroxybutane-1,2,3-tricarboxylate <=> Succinate. (2S,3R)-3-Hydroxybutane-1,2,3-tricarboxylate <=> Pyruvate + Succinate (R00409, EC 4.1.3.30). Catalysed by isocitrate/methylisocitrate lyase: AN480_13770, AN480_23870; methylisocitrate lyase: AN480_01535.
(6) Succinate <=> Fumarate. Reaction R02164 (AN480_21855, AN480_25030, AN480_10055, AN480_21860, AN480_25035, AN480_21845, AN480_21850), as in step 8 of module M00009.
(7) Fumarate <=> (S)-Malate. Reaction R01082 (aspA), as in step 9 of module M00009.
(8) (S)-Malate => Oxaloacetate. Reaction R00342 (AN480_07475), as in step 10 of module M00009. Alternatively: Reaction R00361 (AN480_18700), as in step 10 of module M00009.

Glyoxylate cycle (module M00012, complete in this genome):
(1) Acetyl-CoA + Oxaloacetate <=> Citrate. Reaction R00351 (AN480_01530, AN480_05605, AN480_05620), as in step 1 of module M00009.
(2) Citrate => cis-Aconitate. Reaction R01325 (acnA), as in step 2 of module M00009.
(3) cis-Aconitate => Isocitrate. Reaction R01900 (acnA), as in step 2 of module M00009.
(4) Isocitrate => Glyoxylate. Isocitrate <=> Succinate + Glyoxylate (R00479, EC 4.1.3.1). Catalysed by isocitrate/methylisocitrate lyase: AN480_13770, AN480_23870.
(5) Acetyl-CoA + Glyoxylate <=> (S)-Malate. (S)-Malate + CoA <=> Acetyl-CoA + H2O + Glyoxylate (R00472, EC 2.3.3.9). Catalysed by malate synthase: AN480_14240.
(6) (S)-Malate <=> Oxaloacetate. Reaction R00342 (AN480_07475), as in step 10 of module M00009.

Glycine cleavage system (module M00621, complete in this genome):
(1) Glycine + Lipoylprotein <=> [Protein]-S8-aminomethyldihydrolipoyllysine + CO2 (R03425, EC 1.4.4.2). Catalysed by glycine cleavage system P protein (glycine dehydrogenase): AN480_14265.
(2) [Protein]-S8-aminomethyldihydrolipoyllysine + Tetrahydrofolate <=> Dihydrolipoylprotein + 5,10-Methylenetetrahydrofolate + Ammonia (R04125, EC 2.1.2.10). Catalysed by glycine cleavage system T protein (aminomethyltransferase): AN480_11525.
(3) Dihydrolipoylprotein => Lipoylprotein. Dihydrolipoylprotein + NAD+ <=> Lipoylprotein + NADH + H+ (R03815, EC 1.8.1.4). Catalysed by dihydrolipoyl dehydrogenase: AN480_23895.
(4) From the substrate of step 2: Glycine + Tetrahydrofolate => Ammonia + 5,10-Methylenetetrahydrofolate. Glycine + Tetrahydrofolate + NAD+ <=> 5,10-Methylenetetrahydrofolate + Ammonia + CO2 + NADH + H+ (R01221, EC 1.4.1.27). Catalysed by glycine cleavage system P protein (glycine dehydrogenase): AN480_14265; dihydrolipoyl dehydrogenase: AN480_23895; glycine cleavage system T protein (aminomethyltransferase): AN480_11525; glycine cleavage system H protein: AN480_14290.

Serine biosynthesis, glycerate-3P => serine (module M00020, complete in this genome):
(1) 3-Phospho-D-glycerate => 3-Phosphonooxypyruvate. 3-Phospho-D-glycerate + NAD+ <=> 3-Phosphonooxypyruvate + NADH + H+ (R01513, EC 1.1.1.95). Catalysed by D-3-phosphoglycerate dehydrogenase / 2-oxoglutarate reductase: AN480_09940, AN480_19375, AN480_22570.
(2) 3-Phosphonooxypyruvate => O-Phospho-L-serine. O-Phospho-L-serine + 2-Oxoglutarate <=> 3-Phosphonooxypyruvate + L-Glutamate (R04173, EC 2.6.1.52). Catalysed by phosphoserine aminotransferase: AN480_05585.
(3) O-Phospho-L-serine => L-Serine. O-Phospho-L-serine + H2O <=> L-Serine + Orthophosphate (R00582, EC 3.1.3.3). Catalysed by phosphoserine phosphatase: AN480_19725.

Propanoyl-CoA metabolism, propanoyl-CoA => succinyl-CoA (module M00741, complete in this genome):
(1) Propanoyl-CoA => (S)-Methylmalonyl-CoA. ATP + Propanoyl-CoA + HCO3- <=> ADP + Orthophosphate + (S)-Methylmalonyl-CoA (R01859, EC 6.4.1.3). Catalysed by acetyl-CoA/propionyl-CoA/long-chain acyl-CoA carboxylase, biotin carboxylase, biotin carboxyl carrier protein: AN480_21635; acetyl-CoA/propionyl-CoA carboxylase carboxyl transferase subunit: AN480_11265; propionyl-CoA/long-chain acyl-CoA carboxylase carboxyl transferase subunit: AN480_21610; acyl-CoA carboxylase epsilon subunit: AN480_21615.
(2) (S)-Methylmalonyl-CoA => (R)-Methylmalonyl-CoA. (R)-Methylmalonyl-CoA <=> (S)-Methylmalonyl-CoA (R02765, EC 5.1.99.1). Catalysed by methylmalonyl-CoA/ethylmalonyl-CoA epimerase: AN480_07920.
(3) (R)-Methylmalonyl-CoA <=> Succinyl-CoA (R00833, EC 5.4.99.2). Catalysed by methylmalonyl-CoA mutase: AN480_16300, AN480_16305; methylmalonyl-CoA mutase, N-terminal domain: AN480_04700; methylmalonyl-CoA mutase, C-terminal domain: AN480_29445.

Cysteine biosynthesis, serine => cysteine (module M00021, complete in this genome):
(1) L-Serine => O-Acetyl-L-serine. L-Serine + Acetyl-CoA <=> O-Acetyl-L-serine + CoA (R00586, EC 2.3.1.30). Catalysed by serine O-acetyltransferase: AN480_10380.
(2) O-Acetyl-L-serine + Hydrogen sulfide => L-Cysteine. O-Acetyl-L-serine + Hydrogen sulfide <=> L-Cysteine + Acetate (R00897, EC 2.5.1.47). Catalysed by cysteine synthase: AN480_01970, AN480_10385.

Phosphate acetyltransferase-acetate kinase pathway, acetyl-CoA => acetate (module M00579, complete in this genome):
(1) Acetyl-CoA <=> Acetyl phosphate. Acetyl-CoA + Orthophosphate <=> CoA + Acetyl phosphate (R00230, EC 2.3.1.8). Catalysed by phosphate acetyltransferase: AN480_24310.
(2) Acetyl phosphate <=> Acetate. ATP + Acetate <=> ADP + Acetyl phosphate (R00315, EC 2.7.2.1). Catalysed by acetate kinase: AN480_24305.

Reductive citrate cycle (Arnon-Buchanan cycle) (module M00173, partly present):
(1) Acetyl-CoA <=> Pyruvate. 2 Reduced ferredoxin + Acetyl-CoA + CO2 + 2 H+ <=> 2 Oxidized ferredoxin + Pyruvate + CoA (R01196, EC 1.2.7.11). Catalysed by 2-oxoglutarate/2-oxoacid ferredoxin oxidoreductase subunit alpha: AN480_08760; 2-oxoglutarate/2-oxoacid ferredoxin oxidoreductase subunit beta: AN480_08765.
(2) Pyruvate => Phosphoenolpyruvate. ATP + Pyruvate + Orthophosphate <=> AMP + Phosphoenolpyruvate + Diphosphate (R00206, EC 2.7.9.1). Catalysed by pyruvate, orthophosphate dikinase: AN480_06885.
(3) Phosphoenolpyruvate => Oxaloacetate. Orthophosphate + Oxaloacetate <=> H2O + Phosphoenolpyruvate + CO2 (R00345, EC 4.1.1.31). Catalysed by phosphoenolpyruvate carboxylase: AN480_16750.
Alternative to steps 2-3: Pyruvate => Oxaloacetate. ATP + Pyruvate + HCO3- <=> ADP + Orthophosphate + Oxaloacetate (R00344, EC 6.4.1.1). Catalysed by pyruvate carboxylase: AN480_01525.
(4) Oxaloacetate <=> (S)-Malate. Reaction R00342 (AN480_07475), as in step 10 of module M00009.
(5) (S)-Malate <=> Fumarate. Reaction R01082 (aspA), as in step 9 of module M00009.
(6) Fumarate <=> Succinate. Reaction R02164 (AN480_21855, AN480_25030, AN480_10055, AN480_21860, AN480_25035, AN480_21845, AN480_21850), as in step 8 of module M00009.
(7) Succinate <=> Succinyl-CoA. Reaction R00405 (AN480_05885, AN480_05880), as in step 7 of module M00009.
(8) Succinyl-CoA <=> 2-Oxoglutarate. Reaction R01197 (AN480_08760, AN480_08765), as in the alternative to steps 4-5 of module M00009.
(9) 2-Oxoglutarate <=> Isocitrate. Reaction R00267 (AN480_21925, AN480_21930), as in step 3 of module M00009.
(10) Isocitrate => cis-Aconitate. Reaction R01900 (acnA), as in step 2 of module M00009.
(11) cis-Aconitate => Citrate. Reaction R01325 (acnA), as in step 2 of module M00009.
(12) Citrate => (3S)-Citryl-CoA. Reaction R01322. No gene is listed for this step.
(13) (3S)-Citryl-CoA => Oxaloacetate + Acetyl-CoA. Reaction R00354. No gene is listed for this step.

Further reactions:
Acetyl-CoA => Malonyl-CoA. ATP + Acetyl-CoA + HCO3- <=> ADP + Orthophosphate + Malonyl-CoA (R00742, EC 6.4.1.2). Catalysed by acetyl-CoA/propionyl-CoA/long-chain acyl-CoA carboxylase, biotin carboxylase, biotin carboxyl carrier protein: AN480_21635; acetyl-CoA/propionyl-CoA carboxylase carboxyl transferase subunit: AN480_11265.
3-Hydroxypropionyl-CoA => Propenoyl-CoA. 3-Hydroxypropionyl-CoA <=> Propenoyl-CoA + H2O (R03045, EC 4.2.1.17). Catalysed by 3-hydroxyacyl-CoA dehydrogenase / enoyl-CoA hydratase / 3-hydroxybutyryl-CoA epimerase: AN480_05415.
2-Methylfumaryl-CoA <=> 3-Methylfumaryl-CoA (R09283, EC 5.4.1.3). Catalysed by 2-methylfumaryl-CoA isomerase: AN480_08065.
4-Hydroxybutyryl-CoA <=> Crotonoyl-CoA. 4-Hydroxybutyryl-CoA <=> Crotonoyl-CoA + H2O (R10782, EC 4.2.1.120). Catalysed by 4-hydroxybutyryl-CoA dehydratase / vinylacetyl-CoA-Delta-isomerase: AN480_13630.
Crotonoyl-CoA <=> (S)-3-Hydroxybutanoyl-CoA. (S)-3-Hydroxybutanoyl-CoA <=> Crotonoyl-CoA + H2O (R03026, EC 4.2.1.17). Catalysed by 3-hydroxyacyl-CoA dehydrogenase / enoyl-CoA hydratase / 3-hydroxybutyryl-CoA epimerase: AN480_05415.
(S)-3-Hydroxybutanoyl-CoA <=> Acetoacetyl-CoA. (S)-3-Hydroxybutanoyl-CoA + NAD+ <=> Acetoacetyl-CoA + NADH + H+ (R01975, EC 1.1.1.35). Catalysed by 3-hydroxyacyl-CoA dehydrogenase / enoyl-CoA hydratase / 3-hydroxybutyryl-CoA epimerase: AN480_05415.
Acetoacetyl-CoA <=> Acetyl-CoA. 2 Acetyl-CoA <=> CoA + Acetoacetyl-CoA (R00238, EC 2.3.1.9). Catalysed by acetyl-CoA C-acetyltransferase: AN480_02560, AN480_02625, AN480_02730, AN480_04225, AN480_05410, AN480_05705, AN480_05890, AN480_06605, AN480_07925, AN480_08060, AN480_08180, AN480_14100, AN480_19885, AN480_23340, AN480_25065.
(2S)-Ethylmalonyl-CoA <=> (2R)-Ethylmalonyl-CoA (R09979, EC 5.1.99.1). Catalysed by methylmalonyl-CoA/ethylmalonyl-CoA epimerase: AN480_07920.
D-Ribulose 1,5-bisphosphate => 2-Phosphoglycolate + 3-Phospho-D-glycerate. D-Ribulose 1,5-bisphosphate + Oxygen <=> 3-Phospho-D-glycerate + 2-Phosphoglycolate (R03140, EC 4.1.1.39). Catalysed by ribulose-bisphosphate carboxylase large chain: AN480_28575; ribulose-bisphosphate carboxylase small chain: AN480_28580.
Hydrogen peroxide => Oxygen. 2 Hydrogen peroxide <=> Oxygen + 2 H2O (R00009, EC 1.11.1.6). Catalysed by catalase: AN480_17815, AN480_20580, AN480_25140, AN480_25145.
Glycine => L-Serine. 5,10-Methylenetetrahydrofolate + Glycine + H2O <=> Tetrahydrofolate + L-Serine (R00945, EC 2.1.2.1). Catalysed by glycine hydroxymethyltransferase: AN480_06685.
(S)-Malate <=> Pyruvate. (S)-Malate + NAD+ <=> Pyruvate + CO2 + NADH + H+ (R00214, EC 1.1.1.38). Catalysed by malate dehydrogenase (oxaloacetate-decarboxylating): AN480_07480, AN480_10150.
5,10-Methylenetetrahydromethanopterin => 5-Methyl-5,6,7,8-tetrahydromethanopterin. 5,10-Methylenetetrahydromethanopterin + Reduced coenzyme F420 <=> 5-Methyl-5,6,7,8-tetrahydromethanopterin + Coenzyme F420 (R04464, EC 1.5.98.2). Catalysed by 5,10-methylenetetrahydromethanopterin reductase: AN480_04710, AN480_12585, AN480_20895.
Acetate => Acetyl-CoA. ATP + Acetate + CoA <=> AMP + Diphosphate + Acetyl-CoA (R00235, EC 6.2.1.1). Catalysed by acetyl-CoA synthetase: AN480_02055.
10-Formyltetrahydrofolate => 5,10-Methenyltetrahydrofolate. 5,10-Methenyltetrahydrofolate + H2O <=> 10-Formyltetrahydrofolate + H+ (R01655, EC 3.5.4.9). Catalysed by methylenetetrahydrofolate dehydrogenase (NADP+) / methenyltetrahydrofolate cyclohydrolase: AN480_21970.
5,10-Methenyltetrahydrofolate => 5,10-Methylenetetrahydrofolate. 5,10-Methylenetetrahydrofolate + NADP+ <=> 5,10-Methenyltetrahydrofolate + NADPH (R01220, EC 1.5.1.5). Catalysed by methylenetetrahydrofolate dehydrogenase (NADP+) / methenyltetrahydrofolate cyclohydrolase: AN480_21970.
Propanoyl-CoA => Propenoyl-CoA. Propanoyl-CoA + Oxygen <=> Propenoyl-CoA + Hydrogen peroxide (R12356, EC 1.3.3.6). Catalysed by acyl-CoA oxidase: AN480_10415.
3-Oxopropanoate => Acetyl-CoA. 3-Oxopropanoate + CoA + NAD+ <=> Acetyl-CoA + CO2 + NADH + H+ (R00705, EC 1.2.1.18, 1.2.1.27). Catalysed by malonate-semialdehyde dehydrogenase (acetylating) / methylmalonate-semialdehyde dehydrogenase: AN480_22510.
3-Oxopropanoate => Acetyl-CoA. 3-Oxopropanoate + CoA + NADP+ <=> Acetyl-CoA + CO2 + NADPH + H+ (R00706, EC 1.2.1.18). Catalysed by malonate-semialdehyde dehydrogenase (acetylating) / methylmalonate-semialdehyde dehydrogenase: AN480_22510.
D-Ribose 5-phosphate <=> 5-Phospho-alpha-D-ribose 1-diphosphate. ATP + D-Ribose 5-phosphate <=> AMP + 5-Phospho-alpha-D-ribose 1-diphosphate (R01049, EC 2.7.6.1). Catalysed by ribose-phosphate pyrophosphokinase: AN480_06370.
Pyruvate => Acetyl-CoA. Pyruvate + CoA + NAD+ <=> Acetyl-CoA + CO2 + NADH + H+ (R00209, EC 1.2.1.104). Catalysed by pyruvate dehydrogenase E1 component: AN480_11295; dihydrolipoyl dehydrogenase: AN480_23895.
Butanoyl-CoA => Crotonoyl-CoA. Butanoyl-CoA + FAD <=> FADH2 + Crotonoyl-CoA (R01175, EC 1.3.3.6). Catalysed by acyl-CoA oxidase: AN480_10415.
(S)-3-Hydroxybutanoyl-CoA <=> Acetoacetyl-CoA. (S)-3-Hydroxybutanoyl-CoA + NADP+ <=> Acetoacetyl-CoA + NADPH + H+ (R01976, EC 1.1.1.157). Catalysed by 3-hydroxybutyryl-CoA dehydrogenase: AN480_23865.
2-Oxoglutarate => Succinyl-CoA. 2-Oxoglutarate + CoA + NAD+ <=> Succinyl-CoA + CO2 + NADH + H+ (R08549, EC 1.2.1.105). Catalysed by dihydrolipoyl dehydrogenase: AN480_23895; multifunctional 2-oxoglutarate metabolism enzyme: AN480_07500.
alpha-D-Glucose 6-phosphate <=> beta-D-Fructose 6-phosphate (R02740, EC 5.3.1.9). Catalysed by glucose-6-phosphate isomerase: AN480_05855.
L-Serine => Ammonia + Pyruvate. L-Serine <=> Pyruvate + Ammonia (R00220, EC 4.3.1.19). Catalysed by threonine dehydratase: AN480_15930.
Formate => CO2. Formate + NAD+ <=> H+ + CO2 + NADH (R00519, EC 1.17.1.9). Catalysed by formate dehydrogenase: AN480_25130.
D-Gluconic acid => 6-Phospho-D-gluconate. ATP + D-Gluconic acid <=> ADP + 6-Phospho-D-gluconate (R01737, EC 2.7.1.12). Catalysed by gluconokinase: AN480_12420.
Formaldehyde => Formate. S-(Hydroxymethyl)glutathione + NAD+ <=> S-Formylglutathione + NADH + H+ (R06983, EC 1.1.1.284). Catalysed by S-(hydroxymethyl)glutathione dehydrogenase / alcohol dehydrogenase: AN480_02985, AN480_10860, AN480_23350.

Modules complete in this genome:
Serine biosynthesis, glycerate-3P => serine (M00020)
Cysteine biosynthesis, serine => cysteine (M00021)
Citrate cycle, first carbon oxidation, oxaloacetate => 2-oxoglutarate (M00010)
Citrate cycle, second carbon oxidation, 2-oxoglutarate => oxaloacetate (M00011)
Glyoxylate cycle (M00012)
Glycolysis, core module involving three-carbon compounds (M00002)
Pentose phosphate pathway (Pentose phosphate cycle) (M00004)
PRPP biosynthesis, ribose-5P => PRPP (M00005)
Pentose phosphate pathway, oxidative phase, glucose-6P => ribulose-5P (M00006)
Glycolysis (Embden-Meyerhof pathway), glucose => pyruvate (M00001)
Pentose phosphate pathway, non-oxidative phase, fructose-6P => ribose-5P (M00007)
Citrate cycle (TCA cycle, Krebs cycle) (M00009)
Propanoyl-CoA metabolism, propanoyl-CoA => succinyl-CoA (M00741)
Glycine cleavage system (M00621)
Phosphate acetyltransferase-acetate kinase pathway, acetyl-CoA => acetate (M00579)
CAM (Crassulacean acid metabolism), dark (M00168)
Reductive pentose phosphate cycle (Calvin cycle) (M00165)
Methylcitrate cycle (M00982)
